Path2Models BMID000000142798: Glycolysis / Gluconeogenesis
Organism: Enterobacter cloacae subsp. cloacae ENHKU01
43 reactions and 60 genes.
The model assigns no subsystems; reactions are grouped by the KEGG pathway of their KEGG reaction, so a group may be only a fragment of its pathway. Arrows are two-way because the pipeline did not curate directions.

reaction | equation | compartment | EC | gene rule | PMID
D-fructose-1,6-bisphosphate D-glyceraldehyde-3-phosphate-lyase (glycerone-phosphate-forming) | D-fructofuranose 1,6-bisphosphate(4-) <-> D-glyceraldehyde 3-phosphate + glycerone phosphate | intracellular | 4.1.2.13 | ECENHK_14810 or ECENHK_18385 | -
D-glyceraldehyde-3-phosphate:NAD+ oxidoreductase (phosphorylating) | H(+) + NADH(2-) + 3-phosphonato-D-glyceroyl phosphate(4-) <-> D-glyceraldehyde 3-phosphate + NAD(+) + phosphate | intracellular | 1.2.1.12, 1.2.1.13, 1.2.1.59 | ECENHK_08900 or ECENHK_10660 or ECENHK_13285 | -
D-glyceraldehyde-3-phosphate aldose-ketose-isomerase | glycerone phosphate <-> D-glyceraldehyde 3-phosphate | intracellular | 5.3.1.1 | ECENHK_21700 | -
D-glyceraldehyde-3-phosphate:NADP+ oxidoreductase (phosphorylating) | H(+) + 3-phosphonato-D-glyceroyl phosphate(4-) + NADPH <-> NADP(+) + D-glyceraldehyde 3-phosphate + phosphate | intracellular | 1.2.1.13, 1.2.1.59 | ECENHK_08900 or ECENHK_10660 or ECENHK_13285 | -
Ethanol:NADP+ oxidoreductase | H(+) + NADPH + acetaldehyde <-> ethanol + NADP(+) | intracellular | 1.1.1.1, 1.1.1.184, 1.1.1.191, 1.1.1.2, 1.1.1.21, 1.1.1.215, 1.1.1.263, 1.1.1.265, 1.1.1.283, 1.1.1.71, 1.1.1.72, 1.1.1.79, 1.1.1.91 | ECENHK_10740 or ECENHK_11405 or ECENHK_12810 | -
ethanol:NAD+ oxidoreductase | H(+) + NADH(2-) + acetaldehyde <-> ethanol + NAD(+) | intracellular | 1.1.1.1, 1.1.1.6, 1.1.1.71, 1.1.1.78 | ECENHK_10740 or ECENHK_11405 or ECENHK_12810 | -
ethanol:cytochrome c oxidoreductase | 2 H(+) + 2 ferrocytochrome c + acetaldehyde <-> 2 ferricytochrome c + ethanol | intracellular | 1.1.2.8 | ECENHK_10740 or ECENHK_11405 or ECENHK_12810 | -
ethanol:cytochrome c oxidoreductase | 2 H(+) + 2 a reduced cytochrome cL + acetaldehyde <-> ethanol + 2 Cytochrome cL | intracellular | 1.1.2.7 | ECENHK_10740 or ECENHK_11405 or ECENHK_12810 | -
enzyme N6-(dihydrolipoyl)lysine:NAD+ oxidoreductase | H(+) + NADH(2-) + Enzyme N6-(lipoyl)lysine <-> dihydrolipoylprotein + NAD(+) | intracellular | 1.8.1.4 | ECENHK_03980 or ECENHK_06615 or ECENHK_06620 or ECENHK_03970 or ECENHK_03975 | -
acetyl-CoA:enzyme N6-(dihydrolipoyl)lysine S-acetyltransferase | dihydrolipoylprotein + acetyl-CoA(4-) <-> CoA + [Dihydrolipoyllysine-residue acetyltransferase] S-acetyldihydrolipoyllysine | intracellular | 2.3.1.12 | ECENHK_03975 or ECENHK_03970 or ECENHK_03980 | -
R03270 | H(+) + [Dihydrolipoyllysine-residue acetyltransferase] S-acetyldihydrolipoyllysine + Thiamine diphosphate <-> 2-Hydroxyethyl-ThPP + Enzyme N6-(lipoyl)lysine | intracellular | 1.2.4.1 | ECENHK_03970 or ECENHK_03975 or ECENHK_03980 | -
pyruvate:thiamin diphosphate acetaldehydetransferase (decarboxylating) | H(+) + H(+) + pyruvate + Thiamine diphosphate <-> CO(2) + 2-Hydroxyethyl-ThPP | intracellular | 1.2.4.1, 2.2.1.6, 4.1.1.1 | ECENHK_03970 or ECENHK_00395 or ECENHK_00400 or ECENHK_03790 or ECENHK_03795 or ECENHK_05925 or ECENHK_21485 or ECENHK_21490 or ECENHK_03975 or ECENHK_03980 | -
ATP:oxaloacetate carboxy-lyase (transphosphorylating;phosphoenolpyruvate-forming) | CO(2) + ADP + phosphoenolpyruvate <-> ATP + oxaloacetate | intracellular | 4.1.1.49 | ECENHK_20700 or ECENHK_21565 | -
GTP:oxaloacetate carboxy-lyase (adding GTP;phosphoenolpyruvate-forming) | H(+) + oxaloacetate + GTP <-> CO(2) + GDP(2-) + phosphoenolpyruvate | intracellular | 4.1.1.32 | ECENHK_20700 or ECENHK_21565 | -
pyruvate:ferredoxin 2-oxidoreductase (CoA-acetylating) | H(+) + CO(2) + reduced ferredoxin + acetyl-CoA(4-) <-> CoA + oxidized ferredoxin + pyruvate | intracellular | 1.2.7.-, 1.2.7.1 | ECENHK_03970 or ECENHK_03975 or ECENHK_03980 or ECENHK_07135 or ECENHK_07610 or ECENHK_19380 or ECENHK_11755 | -
ATP:pyruvate 2-O-phosphotransferase | pyruvate + ATP <-> H(+) + ADP + phosphoenolpyruvate | intracellular | 2.7.1.40 | ECENHK_09430 or ECENHK_13645 or ECENHK_16445 or ECENHK_09285 | -
2-phospho-D-glycerate hydro-lyase (phosphoenolpyruvate-forming) | H2O + phosphoenolpyruvate <-> 2-phospho-D-glycerate | intracellular | 4.2.1.11 | ECENHK_17800 | -
2-Phospho-D-glycerate 2,3-phosphomutase | 3-phospho-D-glycerate <-> 2-phospho-D-glycerate | intracellular | 5.4.2.1, 5.4.2.4 | ECENHK_00810 or ECENHK_03435 or ECENHK_06730 | -
ITP:oxaloacetate carboxy-lyase (adding ITP; phosphoenolpyruvate-forming) | H(+) + CO(2) + phosphoenolpyruvate + IDP <-> ITP(3-) + oxaloacetate | intracellular | 4.1.1.32, 4.1.1.49 | ECENHK_20700 or ECENHK_21565 | -
(S)-Lactate:NAD+ oxidoreductase | H(+) + NADH(2-) + pyruvate <-> (S)-lactate + NAD(+) | intracellular | 1.1.1.27 | ECENHK_00850 | -
ATP:D-fructose-6-phosphate 1-phosphotransferase | H(+) + D-fructofuranose 1,6-bisphosphate(4-) + ADP <-> ATP + beta-D-fructofuranose 6-phosphate(2-) | intracellular | 2.7.1.11 | ECENHK_09130 or ECENHK_21720 or ECENHK_02380 or ECENHK_21680 | -
D-Fructose-1,6-bisphosphate 1-phosphohydrolase | H2O + D-fructofuranose 1,6-bisphosphate(4-) <-> beta-D-fructofuranose 6-phosphate(2-) + phosphate | intracellular | 3.1.3.11 | ECENHK_02380 or ECENHK_21680 or ECENHK_09130 or ECENHK_21720 | -
alpha-D-Glucose 6-phosphate ketol-isomerase | beta-D-fructofuranose 6-phosphate(2-) <-> alpha-D-glucose 6-phosphate(2-) | intracellular | 5.3.1.9 | ECENHK_01330 | -
Protein-N(pai)-phosphohistidine:sugar N(pai)-phosphotransferase | 2 H(+) + alpha-D-glucose 6-phosphate(2-) + Protein histidine <-> D-glucopyranose + Protein N(pi)-phospho-L-histidine | intracellular | 2.7.1.69 | ECENHK_08610 or ECENHK_09710 or ECENHK_16045 or ECENHK_16480 or ECENHK_17785 | -
Protein-N(pai)-phosphohistidine:sugar N(pai)-phosphotransferase | 2 H(+) + arbutin 6-phosphate + Protein histidine <-> hydroquinone O-beta-D-glucopyranoside + Protein N(pi)-phospho-L-histidine | intracellular | 2.7.1.69 | ECENHK_00330 or ECENHK_16045 or ECENHK_17525 | -
Protein-N(pai)-phosphohistidine:sugar N(pai)-phosphotransferase | 2 H(+) + salicin-6-phosphate + Protein histidine <-> salicin + Protein N(pi)-phospho-L-histidine | intracellular | 2.7.1.69 | ECENHK_16045 or ECENHK_17525 | -
alpha-D-Glucose 1-phosphate 1,6-phosphomutase | alpha-D-glucose 6-phosphate(2-) <-> alpha-D-glucose 1-phosphate(2-) | intracellular | 5.4.2.10, 5.4.2.2, 5.4.2.5, 5.4.2.6, 5.4.2.8 | ECENHK_06500 | -
alpha-D-Glucose 6-phosphate ketol-isomerase | alpha-D-glucose 6-phosphate(2-) <-> beta-D-glucose 6-phosphate(2-) | intracellular | 5.1.3.15, 5.3.1.9 | ECENHK_01330 or ECENHK_08895 | -
D-glucose-6-phosphate aldose-ketose-isomerase | beta-D-fructofuranose 6-phosphate(2-) <-> beta-D-glucose 6-phosphate(2-) | intracellular | 5.3.1.9 | ECENHK_01330 | -
ATP:beta-D-glucose 6-phosphotransferase | H(+) + beta-D-glucose 6-phosphate(2-) + ADP <-> beta-D-glucose + ATP | intracellular | 2.7.1.1, 2.7.1.2 | ECENHK_15920 | -
D-glucose 1-epimerase | beta-D-glucose <-> alpha-D-glucose | intracellular | 5.1.3.3 | ECENHK_06735 | -
ATP:alpha-D-glucose 6-phosphotransferase | H(+) + alpha-D-glucose 6-phosphate(2-) + ADP <-> ATP + alpha-D-glucose | intracellular | 2.7.1.1, 2.7.1.2 | ECENHK_15920 | -
alpha-D-Glucose 6-phosphate phosphohydrolase | H2O + alpha-D-glucose 6-phosphate(2-) <-> phosphate + alpha-D-glucose | intracellular | 3.1.3.9 | ECENHK_15920 | -
Polyphosphate:D-glucose 6-phosphotransferase | an oligophosphate + alpha-D-glucose <-> an oligophosphate + alpha-D-glucose 6-phosphate(2-) | intracellular | 2.7.1.63 | ECENHK_15920 | -
Polyphosphate:D-glucose 6-phosphotransferase | beta-D-glucose + an oligophosphate <-> an oligophosphate + beta-D-glucose 6-phosphate(2-) | intracellular | 2.7.1.63 | ECENHK_15920 | -
Arbutin 6-phosphate glucohydrolase | H2O + arbutin 6-phosphate <-> hydroquinone + beta-D-glucose 6-phosphate(2-) | intracellular | 3.2.1.86 | ECENHK_00470 or ECENHK_07085 or ECENHK_09080 or ECENHK_16255 or ECENHK_17530 or ECENHK_18300 | -
Salicin 6-phosphate glucohydrolase | H2O + salicin-6-phosphate <-> salicyl alcohol + beta-D-glucose 6-phosphate(2-) | intracellular | 3.2.1.86 | ECENHK_00470 or ECENHK_07085 or ECENHK_09080 or ECENHK_16255 or ECENHK_17530 or ECENHK_18300 | -
ADP:D-glucose 6-phosphotransferase | H(+) + AMP + beta-D-glucose 6-phosphate(2-) <-> beta-D-glucose + ADP | intracellular | 2.7.1.147 | ECENHK_15920 | -
ADP:D-glucose 6-phosphotransferase | H(+) + AMP + alpha-D-glucose 6-phosphate(2-) <-> ADP + alpha-D-glucose | intracellular | 2.7.1.147 | ECENHK_15920 | -
ADP:D-fructose-6-phosphate 1-phosphotransferase | H(+) + AMP + D-fructofuranose 1,6-bisphosphate(4-) <-> ADP + beta-D-fructofuranose 6-phosphate(2-) | intracellular | 2.7.1.146 | ECENHK_02380 or ECENHK_09130 or ECENHK_21680 or ECENHK_21720 | -
ATP:3-phospho-D-glycerate 1-phosphotransferase | 3-phosphonato-D-glyceroyl phosphate(4-) + ADP <-> 3-phospho-D-glycerate + ATP | intracellular | 2.7.2.3 | ECENHK_18390 | -
Acetate:CoA ligase (AMP-forming) | diphosphate(3-) + AMP + acetyl-CoA(4-) <-> CoA + acetate + ATP | intracellular | 6.2.1.1 | ECENHK_01715 | -
Acetate:CoA ligase (ADP-forming) | CoA + acetate + ATP <-> acetyl-CoA(4-) + ADP + phosphate | intracellular | 6.2.1.13 | ECENHK_01715 | -

Genes: ECENHK_14810, ECENHK_18385, ECENHK_10740, ECENHK_11405, ECENHK_12810, ECENHK_03970, ECENHK_00395, ECENHK_00400, ECENHK_03790, ECENHK_03795, ECENHK_05925, ECENHK_21485, ECENHK_21490, ECENHK_03975, ECENHK_03980, ECENHK_09430, ECENHK_13645, ECENHK_16445, ECENHK_09285, ECENHK_17800, ECENHK_00810, ECENHK_03435, ECENHK_06730, ECENHK_08900, ECENHK_10660, ECENHK_13285, ECENHK_21700, ECENHK_09130, ECENHK_21720, ECENHK_02380, ECENHK_21680, ECENHK_08610, ECENHK_09710, ECENHK_16045, ECENHK_16480, ECENHK_17785, ECENHK_01330, ECENHK_06500, ECENHK_15920, ECENHK_08895, ECENHK_06735, ECENHK_06615, ECENHK_06620, ECENHK_18390, ECENHK_00330, ECENHK_17525, ECENHK_00470, ECENHK_07085, ECENHK_09080, ECENHK_16255, ECENHK_17530, ECENHK_18300, ECENHK_20700, ECENHK_21565, ECENHK_01715, ECENHK_00850, ECENHK_07135, ECENHK_07610, ECENHK_19380, ECENHK_11755